One subsystem of AGORA2 Mycobacterium abscessus 9808, a genome-scale metabolic model of Mycobacterium abscessus 9808, version 2.01: 10 reactions and 16 genes.
Reactions are grouped by the subsystem they have in other AGORA2 strains.

- D-Glutamate <=> L-glutamate in the cytoplasm. glutamate racemase (EC 5.1.1.3), encoded by 1246644.3.2316.peg.
- ATP + L-glutamate + Ammonium => ADP + L-glutamine + proton + hydrogenphosphate in the cytoplasm. Glutamine Synthetase (EC 6.3.1.2), encoded by 1246644.3.2670_18.peg or 1246644.3.2683_18.peg.
- 2 L-glutamate + Nicotinamide adenine dinucleotide phosphate <=> 2-Oxoglutarate + L-glutamine + proton + Nicotinamide adenine dinucleotide phosphate - reduced in the cytoplasm. L-Glutamate:NADP+ oxidoreductase (transaminating) (EC 1.4.1.13), encoded by D498_RS0104950 and (D498_RS0104945 or D498_RS0117000).
- 4-Aminobutanoate + 2-Oxoglutarate => L-glutamate + Succinic semialdehyde in the cytoplasm. 4-aminobutyrate transaminase (EC 2.6.1.19), encoded by D498_RS0101150 or D498_RS0108875.
- L-glutamate + proton => 4-Aminobutanoate + Carbon dioxide in the cytoplasm. Glutamate Decarboxylase (EC 4.1.1.15), encoded by D498_RS0120780.
- L-glutamate + Water + Nicotinamide adenine dinucleotide => 2-Oxoglutarate + proton + Nicotinamide adenine dinucleotide - reduced + Ammonium in the cytoplasm. glutamate dehydrogenase (NAD) (EC 1.4.1.4), encoded by 1246644.3.1640_7.peg or 1246644.3.2396_7.peg.
- L-glutamate + Water + Nicotinamide adenine dinucleotide phosphate <=> 2-Oxoglutarate + proton + Nicotinamide adenine dinucleotide phosphate - reduced + Ammonium in the cytoplasm. glutamate dehydrogenase (NADP) (EC 1.4.1.4), encoded by 1246644.3.4092_8.peg.
- 2-Oxoglutarate + L-glutamine + proton + Nicotinamide adenine dinucleotide - reduced => 2 L-glutamate + Nicotinamide adenine dinucleotide in the cytoplasm. glutamate synthase (NADH2) (EC 1.4.1.13), encoded by 1246644.3.3268_1.peg or 1246644.3.861_1.peg or 1246644.3.862_2.peg.
- 1-Pyrroline-5-carboxylate + 2 Water + Nicotinamide adenine dinucleotide => L-glutamate + proton + Nicotinamide adenine dinucleotide - reduced in the cytoplasm. 1-pyrroline-5-carboxylate dehydrogenase (EC 1.5.1.12), encoded by D498_RS0111470.
- L-Glutamate 5-semialdehyde + Water + Nicotinamide adenine dinucleotide => L-glutamate + 2 proton + Nicotinamide adenine dinucleotide - reduced in the cytoplasm. 1-pyrroline-5-carboxylate dehydrogenase (EC 1.5.1.12), encoded by D498_RS0111470.

Genes: D498_RS0101150, D498_RS0108875, 1246644.3.2670_18.peg, 1246644.3.2683_18.peg, D498_RS0120780, 1246644.3.1640_7.peg, 1246644.3.2396_7.peg, 1246644.3.4092_8.peg, D498_RS0104950, D498_RS0104945, D498_RS0117000, 1246644.3.2316.peg, 1246644.3.3268_1.peg, 1246644.3.861_1.peg, 1246644.3.862_2.peg, D498_RS0111470

Subsystem: Glutamate metabolism